Model Exported from COBRA Toolbox (hongzhonglu/yeast_GEM_multi_omics_analysis): Alanine, aspartate and glutamate metabolism
Organism: Saccharomyces cerevisiae S288C
14 reactions and 16 genes.

reaction | equation | compartment | EC | gene rule | PMID
1-pyrroline-5-carboxylate dehydrogenase | 1-pyrroline-5-carboxylate + 2 H2O + NAD => H+ + L-glutamate + NADH | cytoplasm | - | PUT2 [YHR037W] | -
aspartate transaminase | L-glutamate + oxaloacetate => 2-oxoglutarate + L-aspartate | cytoplasm | - | AAT1 [YKL106W] | -
alanine glyoxylate aminotransferase | glyoxylate + L-alanine => L-glycine + pyruvate | cytoplasm | - | AGX1 [YFL030W] | -
L-Alanine:2-oxoglutarate aminotransferase | 2-oxoglutarate + L-alanine <=> L-glutamate + pyruvate | cytoplasm | - | ALT2 [YDR111C] | -
aspartate transaminase | 2-oxoglutarate + L-aspartate <=> L-glutamate + oxaloacetate | cytoplasm | - | AAT2 [YLR027C] | -
glutamine synthetase | ammonium + ATP + L-glutamate => ADP + H+ + L-glutamine + phosphate | cytoplasm | - | GLN1 [YPR035W] | -
asparagine synthase (glutamine-hydrolysing) | ATP + H2O + L-aspartate + L-glutamine => AMP + diphosphate + H+ + L-asparagine + L-glutamate | cytoplasm | - | ASN2 [YGR124W] or ASN1 [YPR145W] | -
L-asparaginase | H2O + L-asparagine => ammonium + L-aspartate | cytoplasm | - | ASP1 [YDR321W] | -
glutamine-fructose-6-phosphate transaminase | D-fructose 6-phosphate + L-glutamine => alpha-D-glucosamine 6-phosphate + L-glutamate | cytoplasm | - | YMR084W or GFA1 [YKL104C] | -
aspartate transaminase | 2-oxoglutarate + L-aspartate <=> L-glutamate + oxaloacetate | cytoplasm | - | AAT2 [YLR027C] | -
Monoamide of a dicarboxylic acid amidohydrolase | H2O + 2-Oxoglutaramate <=> 2-oxoglutarate + ammonium | cytoplasm | - | NIT3 [YLR351C] | -
4-aminobutyrate transaminase | 2-oxoglutarate + gamma-aminobutyrate => L-glutamate + succinic semialdehyde | cytoplasm | - | UGA1 [YGR019W] | -
succinate-semialdehyde dehydrogenase (NADP) | H2O + NADP(+) + succinic semialdehyde => 2 H+ + NADPH + succinate | cytoplasm | - | UGA2 [YBR006W] | -
glutamate dehydrogenase (NADP) | 2-oxoglutarate + ammonium + H+ + NADPH => H2O + L-glutamate + NADP(+) | cytoplasm | - | GDH3 [YAL062W] or GDH1 [YOR375C] | -